One subsystem of Path2Models BMID000000141599, a genome-scale metabolic model of Ailuropoda melanoleuca: 1 reaction and 1 gene.
The model assigns no subsystems; reactions are grouped by the KEGG pathway of their KEGG reaction, so a group may be only a fragment of its pathway. Arrows are two-way because the pipeline did not curate directions.

1. Cholesterol:NADP+ delta7-oxidoreductase, EC 1.3.1.21
   H(+) + NADPH + cholesta-5,7-dien-3beta-ol <=> cholesterol + NADP(+)  (intracellular)
   Genes: DHCR7

Subsystem: Insect hormone biosynthesis